# Cardiolipin Biosynthesis CL(18:2(9Z,12Z)/22:5(4Z,7Z,10Z,13Z,16Z)/22:5(7Z,10Z,13Z,16Z,19Z)/18:0) (SMP0071910, PW072926)

Organism: Mus musculus
Category: Metabolite Pathway / Metabolic
Propagated by homology from SMP0029497

## Description
Cardiolipin (CL) is an important component of the inner mitochondrial membrane where it constitutes about 20% of the total lipid composition. It is essential for the optimal function of numerous enzymes that are involved in mitochondrial energy metabolism (Wikipedia). Cardiolipin biosynthesis occurs mainly in the mitochondria, but there also exists an alternative synthesis route for CDP-diacylglycerol that takes place in the endoplasmic reticulum. This second route may supplement this pathway. All membrane-localized enzymes are coloured dark green in the image. First, dihydroxyacetone phosphate (or glycerone phosphate) from glycolysis is used by the cytosolic enzyme glycerol-3-phosphate dehydrogenase [NAD(+)] to synthesize sn-glycerol 3-phosphate. Second, the mitochondrial outer membrane enzyme glycerol-3-phosphate acyltransferase esterifies an acyl-group to the sn-1 position of sn-glycerol 3-phosphate to form 1-acyl-sn-glycerol 3-phosphate (lysophosphatidic acid or LPA). Third, the enzyme 1-acyl-sn-glycerol-3-phosphate acyltransferase converts LPA into phosphatidic acid (PA or 1,2-diacyl-sn-glycerol 3-phosphate) by esterifying an acyl-group to the sn-2 position of the glycerol backbone. PA is then transferred to the inner mitochondrial membrane to continue cardiolipin synthesis. Fourth, magnesium-dependent phosphatidate cytidylyltransferase catalyzes the conversion of PA into CDP-diacylglycerol. Fifth, CDP-diacylglycerol--glycerol-3-phosphate 3-phosphatidyltransferase synthesizes phosphatidylglycerophosphate (PGP). Sixth, phosphatidylglycerophosphatase and protein-tyrosine phosphatase dephosphorylates PGP to form phosphatidylglycerol (PG). Last, cardiolipin synthase catalyzes the synthesis of cardiolipin by transferring a phosphatidyl group from a second CDP-diacylglycerol to PG. It requires a divalent metal cation cofactor.

## Proteins
Glycerol-3-phosphate acyltransferase 1, mitochondrial (Gpam, Q61586); Phosphatidylglycerophosphatase and protein-tyrosine phosphatase 1 (Ptpmt1, Q66GT5); CDP-diacylglycerol--glycerol-3-phosphate 3-phosphatidyltransferase, mitochondrial (Pgs1, Q8BHF7); Phosphatidate cytidylyltransferase 2 (Cds2, Q99L43); 1-acyl-sn-glycerol-3-phosphate acyltransferase epsilon (Agpat5, Q9D1E8); Cardiolipin synthase (CMP-forming) (Crls1, Q80ZM8); Glycerol-3-phosphate dehydrogenase [NAD(+)], cytoplasmic (Gpd1, P13707)

## Metabolites
CDP-DG(18:2(9Z,12Z)/22:5(4Z,7Z,10Z,13Z,16Z)); CDP-DG(22:5(7Z,10Z,13Z,16Z,19Z)/18:0); CL(18:2(9Z,12Z)/22:5(4Z,7Z,10Z,13Z,16Z)/22:5(7Z,10Z,13Z,16Z,19Z)/18:0); Coenzyme A; Cytidine monophosphate; Cytidine triphosphate; Dihydroxyacetone phosphate; Glycerol 3-phosphate; Hydrogen Ion; LPA(18:2(9Z,12Z)/0:0); Linoleoyl-CoA; NAD; NADH; Osbondoyl-CoA; PA(18:2(9Z,12Z)/22:5(4Z,7Z,10Z,13Z,16Z)); PG(18:2(9Z,12Z)/22:5(4Z,7Z,10Z,13Z,16Z)); PGP(18:2(9Z,12Z)/22:5(4Z,7Z,10Z,13Z,16Z)); Phosphate; Pyrophosphate; Water

## Reactions and transport
1. NADH + Dihydroxyacetone phosphate + Hydrogen Ion => NAD + Glycerol 3-phosphate; enzyme: Glycerol-3-phosphate dehydrogenase [NAD(+)], cytoplasmic (Gpd1)
2. Linoleoyl-CoA + Glycerol 3-phosphate => Coenzyme A + LPA(18:2(9Z,12Z)/0:0); enzyme: Glycerol-3-phosphate acyltransferase 1, mitochondrial (Gpam)
3. Osbondoyl-CoA + LPA(18:2(9Z,12Z)/0:0) => Coenzyme A + PA(18:2(9Z,12Z)/22:5(4Z,7Z,10Z,13Z,16Z)); enzyme: 1-acyl-sn-glycerol-3-phosphate acyltransferase epsilon (Agpat5)
4. Transport: PA(18:2(9Z,12Z)/22:5(4Z,7Z,10Z,13Z,16Z)) [Mitochondrial Outer Membrane] => PA(18:2(9Z,12Z)/22:5(4Z,7Z,10Z,13Z,16Z)) [Mitochondrial Inner Membrane]
5. PA(18:2(9Z,12Z)/22:5(4Z,7Z,10Z,13Z,16Z)) + Cytidine triphosphate => CDP-DG(18:2(9Z,12Z)/22:5(4Z,7Z,10Z,13Z,16Z)) + Pyrophosphate; enzyme: Phosphatidate cytidylyltransferase 2 (Cds2); EC 2.7.7.41
6. CDP-DG(18:2(9Z,12Z)/22:5(4Z,7Z,10Z,13Z,16Z)) + Glycerol 3-phosphate => Cytidine monophosphate + PGP(18:2(9Z,12Z)/22:5(4Z,7Z,10Z,13Z,16Z)); enzyme: CDP-diacylglycerol--glycerol-3-phosphate 3-phosphatidyltransferase, mitochondrial (Pgs1); EC 2.7.8.5
7. Water + PGP(18:2(9Z,12Z)/22:5(4Z,7Z,10Z,13Z,16Z)) => PG(18:2(9Z,12Z)/22:5(4Z,7Z,10Z,13Z,16Z)) + Phosphate; enzyme: Phosphatidylglycerophosphatase and protein-tyrosine phosphatase 1 (Ptpmt1)
8. CDP-DG(22:5(7Z,10Z,13Z,16Z,19Z)/18:0) + PG(18:2(9Z,12Z)/22:5(4Z,7Z,10Z,13Z,16Z)) => Cytidine monophosphate + CL(18:2(9Z,12Z)/22:5(4Z,7Z,10Z,13Z,16Z)/22:5(7Z,10Z,13Z,16Z,19Z)/18:0); enzyme: Cardiolipin synthase (CMP-forming) (Crls1)

## Linked pathways
Glycolysis via Dihydroxyacetone phosphate

## References
PMID 22409430